A KEGG organism pathway
Organism: Vairimorpha necatrix (Eukaryotes > Fungi > Fungi incertae sedis > Microsporidia)
The steps and any description are KEGG's general ones. This genome's genes are matched to them by orthology.
Only part of this genome's gene assignments is listed here.

[Reactions]
- Pyruvate => Acetyl-CoA. Pyruvate + CoA + NAD+ <=> Acetyl-CoA + CO2 + NADH + H+ (R00209, EC 1.2.1.104). Catalysed by pyruvate dehydrogenase E1 component subunit alpha: VNE69_12010.

Name of this pathway: 2-Oxocarboxylic acid metabolism - Vairimorpha necatrix
KEGG pathway vnx01210
Class: Pathway map
